Vitamin B12 metabolism in Escherichia coli EC4439
Subsystem of AGORA2 Escherichia coli EC4439, a genome-scale metabolic model of Escherichia coli EC4439, version 2.01. It holds 21 reactions and 16 genes.

1. adenosylcobinamide amidohydrolase (ADCOBASr), EC 3.5.1.90
   adenosyl-cobyric acid + 1-Aminopropan-2-ol <-> Adenosyl cobinamide + H2O  (cytosol)
   Genes: WP_001322278.1

2. Adenosyl cobinamide kinase (ADOCBIK), EC 2.7.1.156
   Adenosyl cobinamide + ATP -> Adenosyl cobinamide phosphate + ADP + H+  (cytosol)
   Genes: ECEC4439_RS13460 or (WP_000951872.1 or ECEC4439_RS25105)

3. Adenosyl cobinamide phosphate guanyltransferase (ACBIPGT), EC 2.7.1.156
   Adenosyl cobinamide phosphate + GTP + H+ -> Adenosine-GDP-cobinamide + Diphosphate  (cytosol)
   Genes: 1005531.3.2443_35.peg

4. Adenosylcobalamin 5-phosphate synthase (ADOCBLS), EC 3.1.3.73
   Adenosine-GDP-cobinamide + N1-(alpha-D-ribosyl)-5,6-dimethylbenzimidazole -> Adenosylcobalamin + GMP + H+  (cytosol)
   Genes: 1005531.3.2442_37.peg

5. cob(I)alamin adenosyltransferase (CBLAT), EC 2.5.1.17
   ATP + Cob(I)alamin + H+ <-> Adenosylcobalamin + triphosphate(5-)  (cytosol)

6. Cobinamide adenyltransferase (CBIAT), EC 2.5.1.17
   ATP + Cobinamide + H+ <-> Adenosyl cobinamide + triphosphate(5-)  (cytosol)
   Genes: ECEC4439_RS17155 or ECEC4439_RS21770

7. Adenosyl cobinamide kinase (GTP) (ADOCBIK2), EC 2.7.1.156
   Adenosyl cobinamide + GTP -> Adenosyl cobinamide phosphate + GDP + H+  (cytosol)
   Genes: ECEC4439_RS13460 or (ECEC4439_RS25105 or WP_000951872.1)

8. adenosylcobinamide-phosphate synthase (ADCPS1), EC 6.3.1.10
   adenosyl-cobyric acid + 1-Aminopropan-2-ol + ATP -> Adenosyl cobinamide + ADP + H+ + phosphate  (cytosol)
   Genes: 1005531.3.1373.peg

9. adenosylcobinamide-phosphate synthase (ADCPS2), EC 6.3.1.10
   adenosyl-cobyric acid + D-1-Aminopropan-2-ol O-phosphate + ATP -> Adenosyl cobinamide phosphate + ADP + H+ + phosphate  (cytosol)
   Genes: 1005531.3.1373.peg

10. precorrin-4 C11-methyltransferase (CPC4MT), EC 2.1.1.133
   S-Adenosyl-L-methionine + cobalt-precorrin 4 -> S-Adenosyl-L-homocysteine + cobalt-precorrin 5 + H+  (cytosol)

11. S adenosyl L methionine precorrin 1 C methyltransferase (P1CM)
   S-Adenosyl-L-methionine + Precorrin 1 <-> S-Adenosyl-L-homocysteine + dihydrosirohydrochlorin  (cytosol)
   Genes: ECEC4439_RS06160

12. S adenosyl L methionine uroporphyrinogen III C methyltransferase (UPP3MT3)
   S-Adenosyl-L-methionine + Uroporphyrinogen III <-> S-Adenosyl-L-homocysteine + H+ + Precorrin 1  (cytosol)
   Genes: ECEC4439_RS06160

13. sirohydrochlorin dehydrogenase (NAD) (SHCHD2), EC 1.3.1.76, 2.1.1.107
   dihydrosirohydrochlorin + NAD+ -> H+ + NADH + sirohydrochlorin  (cytosol)
   Genes: 1005531.3.4003_1.peg or 1005531.3.4003_1.peg

14. sirohydrochlorin ferrochelatase (SHCHF), EC 2.1.1.107, 1.3.1.76, 4.99.1.4
   Fe2+ + sirohydrochlorin -> 3 H+ + Siroheme  (cytosol)
   Genes: ECEC4439_RS06160

15. precorrin-5 C1-methyltransferase (CPC5MT), EC 2.1.1.-
   S-Adenosyl-L-methionine + cobalt-precorrin 5 + H2O -> Acetaldehyde + S-Adenosyl-L-homocysteine + cobalt-precorrin 6 + H+  (cytosol)

16. Oxygen Independent coproporphyrinogen-III oxidase (CPPPGO2), EC 1.3.99.22
   2 S-Adenosyl-L-methionine + Coproporphyrinogen III -> 2 CO2 + 2 5-Deoxyadenosine + 2 L-methionine + Protoporphyrinogen IX  (cytosol)
   Genes: ECEC4439_RS03430

17. protoporphyrinogen oxidase (anaerobic) (PPPGO3), EC 1.3.3.4
   3 Fumarate + Protoporphyrinogen IX -> Protoporphyrin + 3 Succinate  (cytosol)
   Genes: ECEC4439_RS03485

18. cob(II)yrinic acid a,c-diamide reductase (CYRDAR), EC 1.16.8.1
   2 Cob(II)yrinate a,c diamide + NADH -> 2 Cob(I)yrinate a,c diamide + H+ + NAD+  (cytosol)

19. cob(I)yrinic acid a,c-diamide adenosyltransferase (CYRDAAT), EC 2.5.1.17
   ATP + Cob(I)yrinate a,c diamide + H+ -> Adenosyl cobyrinate diamide + triphosphate(5-)  (cytosol)
   Genes: 1005531.3.1663_31.peg or 1005531.3.751_31.peg

20. L threonine kinase (LTHRK), EC 2.7.1.177
   ATP + L-threonine -> ADP + H+ + L-Threonine O-3-phosphate  (cytosol)

21. alpha-ribazole 5-phosphate phosphatase (RZ5PP), EC 3.1.3.-
   N1-(5-Phospho-alpha-D-ribosyl)-5,6-dimethylbenzimidazole + H2O -> phosphate + N1-(alpha-D-ribosyl)-5,6-dimethylbenzimidazole  (cytosol)
   Genes: ECEC4439_RS22150